One subsystem of AGORA2 Escherichia coli MP021017 12, a genome-scale metabolic model of Escherichia coli MP021017 12, version 2.01: 7 reactions and 6 genes.

1. carbamate hydro-lyase, EC 4.2.1.104
   Cyanate + Water -> Carbamate  (cytosol)
   Genes: WP_000616241.1 or ECMP02101712_RS21535

2. carbamate hydro-lyase, EC 4.2.1.104
   Carbamate + 2 proton <-> Carbon dioxide + Ammonium  (cytosol)
   Genes: WP_000616241.1 or ECMP02101712_RS21535

3. Cyanate C-N-lyase
   Cyanate + proton + Bicarbonate <-> Carbamate + Carbon dioxide  (cytosol)
   Genes: WP_000616241.1 or ECMP02101712_RS21535

4. NADH:hydroxylamine oxidoreductase
   Water + Nicotinamide adenine dinucleotide + Ammonium <-> 2 proton + Hydroxylamine + Nicotinamide adenine dinucleotide - reduced  (cytosol)
   Genes: ECMP02101712_RS18950 or WP_000458809.1

5. nitric oxide dioxygenase, EC 1.14.12.17
   Nicotinamide adenine dinucleotide - reduced + 2 Nitric oxide + 2 O2 -> proton + Nicotinamide adenine dinucleotide + 2 Nitrate  (cytosol)
   Genes: 1116111.3.2521_88.peg

6. nitric oxide dioxygenase, EC 1.14.12.17
   Nicotinamide adenine dinucleotide phosphate - reduced + 2 Nitric oxide + 2 O2 -> proton + Nicotinamide adenine dinucleotide phosphate + 2 Nitrate  (cytosol)
   Genes: 1116111.3.2521_88.peg

7. Ureidoglycolate hydrolase, EC 3.5.3.19
   Water + 2 proton + (-)-Ureidoglycolate -> Carbon dioxide + glyoxylate + 2 Ammonium  (cytosol)
   Genes: ECMP02101712_RS20750

Subsystem: Nitrogen metabolism